Cardiolipin Biosynthesis CL(a-13:0/15:0/i-15:0/21:0) (SMP0678918)

Organism: Rattus norvegicus
Category: Metabolite Pathway / Metabolic
Propagated by homology from SMP0232183

Description:
Cardiolipin (CL) is an important component of the inner mitochondrial membrane where it constitutes about 20% of the total lipid composition. It is essential for the optimal function of numerous enzymes that are involved in mitochondrial energy metabolism (Wikipedia). Cardiolipin biosynthesis occurs mainly in the mitochondria, but there also exists an alternative synthesis route for CDP-diacylglycerol that takes place in the endoplasmic reticulum. This second route may supplement this pathway. All membrane-localized enzymes are coloured dark green in the image. First, dihydroxyacetone phosphate (or glycerone phosphate) from glycolysis is used by the cytosolic enzyme glycerol-3-phosphate dehydrogenase [NAD(+)] to synthesize sn-glycerol 3-phosphate. Second, the mitochondrial outer membrane enzyme glycerol-3-phosphate acyltransferase esterifies an acyl-group to the sn-1 position of sn-glycerol 3-phosphate to form 1-acyl-sn-glycerol 3-phosphate (lysophosphatidic acid or LPA). Third, the enzyme 1-acyl-sn-glycerol-3-phosphate acyltransferase converts LPA into phosphatidic acid (PA or 1,2-diacyl-sn-glycerol 3-phosphate) by esterifying an acyl-group to the sn-2 position of the glycerol backbone. PA is then transferred to the inner mitochondrial membrane to continue cardiolipin synthesis. Fourth, magnesium-dependent phosphatidate cytidylyltransferase catalyzes the conversion of PA into CDP-diacylglycerol. Fifth, CDP-diacylglycerol--glycerol-3-phosphate 3-phosphatidyltransferase synthesizes phosphatidylglycerophosphate (PGP). Sixth, phosphatidylglycerophosphatase and protein-tyrosine phosphatase dephosphorylates PGP to form phosphatidylglycerol (PG). Last, cardiolipin synthase catalyzes the synthesis of cardiolipin by transferring a phosphatidyl group from a second CDP-diacylglycerol to PG. It requires a divalent metal cation cofactor.

References:
PMID 15057822, PMID 22673903, PMID 15489334, PMID 15632090